Pentose phosphate pathway in an organism or community that the file does not name
Subsystem of Prevotella_35 (cgj-tang/MAMBO_MCMC_run), a genome-scale metabolic model of an organism or community that the file does not name. It holds 9 reactions and 8 genes.
The model file names no subsystems; reactions are grouped by the subsystem or pathway that their identifiers have in BiGG, VMH, KEGG or MetaCyc, so a group may be only a fragment of its pathway.

reaction | equation | compartment | EC | gene rule | PMID
rxn00772_c0: ATP:D-ribose 5-phosphotransferase | ATP + D-Ribose <=> ADP + ribose-5-phosphate | cytosol_0 | 2.7.1.15 | kb|g.2638.peg.829 | -
rxn01200_c0: Sedoheptulose-7-phosphate:D-glyceraldehyde-3-phosphate | Glyceraldehyde3-phosphate + Sedoheptulose7-phosphate <=> ribose-5-phosphate + D-Xylulose5-phosphate | cytosol_0 | 2.2.1.1 | kb|g.2638.peg.2476 | -
rxn00770_c0: ATP:D-ribose-5-phosphate pyrophosphotransferase | ATP + ribose-5-phosphate <=> AMP + PRPP | cytosol_0 | 2.7.6.1 | kb|g.2638.peg.827 | -
rxn00777_c0: D-Ribose-5-phosphate ketol-isomerase | ribose-5-phosphate <=> D-Ribulose5-phosphate | cytosol_0 | 5.3.1.6 | kb|g.2638.peg.2357 | -
rxn01116_c0: D-Ribulose-5-phosphate 3-epimerase | D-Ribulose5-phosphate <=> D-Xylulose5-phosphate | cytosol_0 | 5.1.3.1 | kb|g.2638.peg.2433 | -
rxn01987_c0: Deoxyribokinase | ADP + deoxyribose-5-phosphate <=> ATP + Thyminose | cytosol_0 | 2.7.1.15 | kb|g.2638.peg.829 | -
rxn01123_c0: ATP:2-dehydro-3-deoxy-D-gluconate 6-phosphotransferase | ATP + 2-keto-3-deoxygluconate <=> ADP + 2-Keto-3-deoxy-6-phosphogluconate | cytosol_0 | 2.7.1.178, 2.7.1.45 | kb|g.2638.peg.693 | -
rxn03884_c0: 2-dehydro-3-deoxy-D-gluconate-6-phosphate | 2-Keto-3-deoxy-6-phosphogluconate <=> Pyruvate + Glyceraldehyde3-phosphate | cytosol_0 | 4.1.2.-, 4.1.2.14 | (kb|g.2638.peg.403) and (kb|g.2638.peg.403) | -
rxn00784_c0: 2-Deoxy-D-ribose-5-phosphate acetaldehyde-lyase | deoxyribose-5-phosphate <=> Acetaldehyde + Glyceraldehyde3-phosphate | cytosol_0 | 4.1.2.4 | kb|g.2638.peg.583 | -